Pyrimidine synthesis in Escherichia coli DEC10D
Subsystem of AGORA2 Escherichia coli DEC10D, a genome-scale metabolic model of Escherichia coli DEC10D, version 2.01. It holds 23 reactions and 21 genes.

1. Carbamoyl-Phosphate Synthase (Glutamine-Hydrolysing) (CBPS), EC 6.3.5.5
   2 ATP + L-glutamine + H2O + Bicarbonate -> 2 ADP + Carbamoyl phosphate + L-glutamate + 2 H+ + phosphate  (cytosol)
   Genes: 868183.3.5545_4.peg or 868183.3.5546_1.peg

2. aspartate carbamoyltransferase (ASPCT), EC 2.1.3.2
   L-aspartate + Carbamoyl phosphate -> N-Carbamoyl-L-aspartate + H+ + phosphate  (cytosol)
   Genes: 868183.3.5310_5.peg

3. Dihydroorotase (DHORTS), EC 3.5.2.3
   (S)-dihydroorotate + H2O <-> N-Carbamoyl-L-aspartate + H+  (cytosol)
   Genes: 868183.3.1435_6.peg

4. CTP Synthase (Glutamine) (CTPS2), EC 6.3.4.2
   ATP + L-glutamine + H2O + UTP -> ADP + CTP + L-glutamate + 2 H+ + phosphate  (cytosol)
   Genes: 868183.3.3648_19.peg

5. dihydoorotic acid dehydrogenase (quinone8) (DHORD2), EC 1.3.5.2
   (S)-dihydroorotate + Ubiquinone-8 -> Orotate + Ubiquinol-8  (cytosol)
   Genes: 868183.3.1143_12.peg

6. Orotidine-5-phosphate pyrophosphate phosphoribosyltransferase (OROTPT), EC 2.4.2.10
   Orotate + 5-Phospho-alpha-D-ribose 1-diphosphate -> Orotidine 5-phosphate + Diphosphate  (cytosol)
   Genes: 868183.3.4710_13.peg

7. Orotidine-5-Phosphate Decarboxylase (OMPDC), EC 4.1.1.23
   H+ + Orotidine 5-phosphate -> CO2 + UMP  (cytosol)
   Genes: 868183.3.1716_14.peg

8. dihydroorotic acid (menaquinone-8) (DHORD5), EC 1.3.5.2
   (S)-dihydroorotate + Menaquinone 8 -> Menaquinol 8 + Orotate  (cytosol)
   Genes: 868183.3.1143_12.peg

9. Uridine Kinase (ATP:Uridine) (URIK1), EC 2.7.1.213, 2.7.1.48
   ATP + Uridine -> ADP + H+ + UMP  (cytosol)
   Genes: BE96_RS13775 or WP_001295424.1 or (WP_000808376.1 or BE96_RS18340)

10. cytidine kinase (dCTP:Cytidine) (URIK10), EC 2.7.1.48
   Cytidine + dCTP -> CMP + dCDP + H+  (cytosol)
   Genes: BE96_RS13775 or (BE96_RS18340 or WP_000808376.1)

11. cytidine kinase (dUTP:Cytidine) (URIK11), EC 2.7.1.48
   Cytidine + dUTP -> CMP + dUDP + H+  (cytosol)
   Genes: BE96_RS13775 or (BE96_RS18340 or WP_000808376.1)

12. cytidine kinase (dATP:Cytidine) (URIK12), EC 2.7.1.48
   Cytidine + dATP -> CMP + dADP + H+  (cytosol)
   Genes: BE96_RS13775 or (WP_000808376.1 or BE96_RS18340)

13. cytidine kinase (dGTP:Cytidine) (URIK13), EC 2.7.1.48
   Cytidine + dGTP -> CMP + dGDP + H+  (cytosol)
   Genes: BE96_RS13775 or (BE96_RS18340 or WP_000808376.1)

14. cytidine kinase (dTTP:Cytidine) (URIK14), EC 2.7.1.48
   Cytidine + dTTP -> CMP + dTDP + H+  (cytosol)
   Genes: BE96_RS13775 or (WP_000808376.1 or BE96_RS18340)

15. uridine kinase (GTP:Uridine) (URIK2), EC 2.7.1.48
   GTP + Uridine -> GDP + H+ + UMP  (cytosol)
   Genes: BE96_RS13775 or WP_001295424.1 or (BE96_RS18340 or WP_000808376.1)

16. uridine kinase (ITP:Uridine) (URIK3), EC 2.7.1.48
   ITP(3-) + Uridine -> H+ + IDP(3-) + UMP  (cytosol)
   Genes: BE96_RS13775 or WP_001295424.1 or (WP_000808376.1 or BE96_RS18340)

17. uridine kinase (UTP:Uridine) (URIK4), EC 2.7.1.48
   Uridine + UTP -> H+ + UDP + UMP  (cytosol)
   Genes: BE96_RS13775 or (WP_000808376.1 or BE96_RS18340)

18. uridine kinase (dCTP:Uridine) (URIK5), EC 2.7.1.48
   dCTP + Uridine -> dCDP + H+ + UMP  (cytosol)
   Genes: BE96_RS13775 or (WP_000808376.1 or BE96_RS18340)

19. uridine kinase (dUTP:Uridine) (URIK6), EC 2.7.1.48
   dUTP + Uridine -> dUDP + H+ + UMP  (cytosol)
   Genes: BE96_RS13775 or (BE96_RS18340 or WP_000808376.1)

20. uridine kinase (dATP:Uridine) (URIK7), EC 2.7.1.48
   dATP + Uridine -> dADP + H+ + UMP  (cytosol)
   Genes: BE96_RS13775 or (BE96_RS18340 or WP_000808376.1)

21. uridine kinase (dGTP:Uridine) (URIK8), EC 2.7.1.48
   dGTP + Uridine -> dGDP + H+ + UMP  (cytosol)
   Genes: BE96_RS13775 or (BE96_RS18340 or WP_000808376.1)

22. uridine kinase (dTTP:Uridine) (URIK9), EC 2.7.1.48
   dTTP + Uridine -> dTDP + H+ + UMP  (cytosol)
   Genes: BE96_RS13775 or (WP_000808376.1 or BE96_RS18340)

23. yUMP synthetase (YUMPS), EC 4.2.1.70
   alpha-D-Ribose 5-phosphate + uracil <-> H2O + Pseudouridine 5-phosphate  (cytosol)
   Genes: (BE96_RS20590 and BE96_RS15585) or (BE96_RS14560 and BE96_RS27775 and (WP_000846343.1 or BE96_RS07370) and BE96_RS17240 and BE96_RS07985 and BE96_RS08570)

Genes: 868183.3.5310_5.peg, 868183.3.5545_4.peg, 868183.3.5546_1.peg, 868183.3.3648_19.peg, 868183.3.1143_12.peg, 868183.3.1435_6.peg, 868183.3.1716_14.peg, 868183.3.4710_13.peg, BE96_RS13775, WP_001295424.1, WP_000808376.1, BE96_RS18340, BE96_RS20590, BE96_RS15585, BE96_RS14560, BE96_RS27775, WP_000846343.1, BE96_RS07370, BE96_RS17240, BE96_RS07985, BE96_RS08570